Path2Models BMID000000140362: Aflatoxin biosynthesis
Organism: Rhodococcus sp. (strain RHA1)
1 reaction and 7 genes.
The model assigns no subsystems; reactions are grouped by the KEGG pathway of their KEGG reaction, so a group may be only a fragment of its pathway. Arrows are two-way because the pipeline did not curate directions.

1. Acetyl-CoA:carbon-dioxide ligase (ADP-forming) (MNXR358_i), EC 6.4.1.2
   H(+) + malonyl-CoA(5-) + ADP + phosphate <-> acetyl-CoA(4-) + ATP + bicarbonate  (intracellular)
   Genes: RHA1_ro02935 or RHA1_ro05011 or RHA1_ro10399 or RHA1_ro03742 or RHA1_ro06096 or RHA1_ro06282 or RHA1_ro08921
   KEGG R00742

Genes: RHA1_ro02935, RHA1_ro05011, RHA1_ro10399, RHA1_ro03742, RHA1_ro06096, RHA1_ro06282, RHA1_ro08921